Pathway: Methane metabolism - Rickettsia rickettsii Hlp#2
KEGG pathway rrp00680
Organism: Rickettsia rickettsii Hlp#2 (Prokaryotes > Bacteria > Alphaproteobacteria > Rickettsia)
Derived from the reference map by orthology, which does not show that the pathway is active here.
Class: Metabolism > Energy metabolism

Methane is metabolized principally by methanotrophs and methanogens in the global carbon cycle. Methanotrophs consume methane as the only source of carbon, while methanogens produce methane as a metabolic byproduct. Methylotrophs, which are microorganisms that can obtain energy for growth by oxidizing one-carbon compounds, such as methanol and methane, are situated between methanotrophs and methanogens. Methanogens can obtain energy for growth by converting a limited number of substrates to methane under anaerobic conditions. Three types of methanogenic pathways are known: CO2 to methane, methanol to methane, and acetate to methane. Methanogens use 2-mercaptoethanesulfonate (CoM; coenzyme M) as the terminal methyl carrier in methanogenesis and have four enzymes for CoM biosynthesis. Coenzyme B-Coenzyme M heterodisulfide reductase (Hdr), requiring for the final reaction steps of methanogenic pathway, is divided into two types: cytoplasmic HdrABC in most methanogens and membrane-bound HdrED in Methanosarcina species. In methanotrophs and methyltrophs methane is oxidized to form formaldehyde, which is at the diverging point for further oxidation to CO2 for energy source and assimilation for biosynthesis. There are three pathways that convert formaldehyde to C2 or C3 compounds: serine pathway, ribulose monophosphate pathway, and xylulose monophosphate pathway. The first two pathways are found in prokaryotes and the third is found in yeast. As a special case of methylotrophs, various amines can be used as carbon sources in trimethylamine metabolism.

Reactions
  Glycine => L-Serine. 5,10-Methylenetetrahydrofolate + Glycine + H2O <=> Tetrahydrofolate + L-Serine (R00945, EC 2.1.2.1). Catalysed by glycine hydroxymethyltransferase: glyA (RPK_06295).
  Oxaloacetate => (S)-Malate. (S)-Malate + NAD+ <=> Oxaloacetate + NADH + H+ (R00342, EC 1.1.1.37). Catalysed by malate dehydrogenase: RPK_03550.
  (2R)-3-Sulfolactate => 3-Sulfopyruvate. (2R)-3-Sulfolactate + NAD+ <=> 3-Sulfopyruvate + NADH + H+ (R07136, EC 1.1.1.37). Catalysed by malate dehydrogenase: RPK_03550.
  L-Serine => 5,10-Methylenetetrahydromethanopterin. L-Serine + 5,6,7,8-Tetrahydromethanopterin <=> 5,10-Methylenetetrahydromethanopterin + Glycine + H2O (R09099, EC 2.1.2.1). Catalysed by glycine hydroxymethyltransferase: glyA.
